One subsystem of KBase model GCF_000014865.1, a genome-scale metabolic model of Magnetococcus marinus MC-1: 10 reactions and 8 genes.
The model file names no subsystems; reactions are grouped by the subsystem or pathway that their identifiers have in BiGG, VMH, KEGG or MetaCyc, so a group may be only a fragment of its pathway.

reaction | equation | compartment | EC | gene rule | PMID
Propanoyl-CoA:carbon-dioxide ligase (ADP-forming) | ATP + Propionyl-CoA + H2CO3 => ADP + Phosphate + H+ + D-methylmalonyl-CoA | cytosol | 6.4.1.3 | MMC1_RS02010 or MMC1_RS02015 | -
Methylmalonyl-CoA epimerase | L-methylmalonyl-CoA <=> D-methylmalonyl-CoA | cytosol | 5.1.99.1 | MMC1_RS02005 | -
(2S,3S)-3-hydroxy-2-methylbutanoyl-CoA:NAD+ oxidoreductase | NAD + 2-methyl-3-hydroxy-butyryl-CoA <=> NADH + H+ + 2-Methylacetoacetyl-CoA | cytosol | 1.1.1.178, 1.1.1.35 | MMC1_RS18240 | -
acetyl-CoA:propanoyl-CoA 2-C-acetyltransferase | Acetyl-CoA + Propionyl-CoA <=> CoA + 2-Methylacetoacetyl-CoA | cytosol | 2.3.1.16, 2.3.1.9 | MMC1_RS18245 and MMC1_RS05945 | -
L-Isoleucine:2-oxoglutarate aminotransferase | 2-Oxoglutarate + L-Isoleucine <=> L-Glutamate + 3MOP | cytosol | 2.6.1.42 | MMC1_RS09500 | -
L-Valine:2-oxoglutarate aminotransferase | 2-Oxoglutarate + L-Valine <=> L-Glutamate + 3-Methyl-2-oxobutanoate | cytosol | 2.6.1.42, 2.6.1.6 | MMC1_RS09500 | -
L-Leucine:2-oxoglutarate aminotransferase | 2-Oxoglutarate + L-Leucine <=> L-Glutamate + 4MOP | cytosol | 2.6.1.42, 2.6.1.6, 2.6.1.67 | MMC1_RS09500 | -
(S)-3-Hydroxyisobutyryl-CoA hydro-lyase | H2O + Methacrylyl-CoA <=> (S)-3-Hydroxyisobutyryl-CoA | cytosol | 4.2.1.17 | MMC1_RS18240 | -
(2S,3S)-3-Hydroxy-2-methylbutanoyl-CoA hydro-liase | 2-methyl-3-hydroxy-butyryl-CoA <=> H2O + Tiglyl-CoA | cytosol | 4.2.1.17 | MMC1_RS18240 | -
(R)-Methylmalonyl-CoA CoA-carbonylmutase | L-methylmalonyl-CoA <=> Succinyl-CoA | cytosol | 5.4.99.2 | MMC1_RS02025 | -

Genes: MMC1_RS02010, MMC1_RS02015, MMC1_RS18240, MMC1_RS09500, MMC1_RS02005, MMC1_RS02025, MMC1_RS18245, MMC1_RS05945

Subsystem: Valine, leucine and isoleucine degradation